AGORA2 Butyricicoccus nov ERR2221182: Starch and sucrose metabolism
Organism: Butyricicoccus nov ERR2221182
13 reactions and 15 genes.

- Maltose + maltotriose => D-glucose + Maltotetraose in the cytosol. Amylomaltase (maltotriose) (EC 2.4.1.25), encoded by ERR2221182.contigs.RAST.CDS.140. MetaNetX MNXR94163.
- H2O + alpha-Methyl-D-glucoside <=> D-glucose + methanol in the cytosol. beta-glucosidase (methyl-alpha-D-glucoside) (EC 3.2.1.21), encoded by ERR2221182.contigs.RAST.CDS.563. MetaNetX MNXR94312.
- H2O + beta-Methylglucoside <=> D-glucose + methanol in the cytosol. beta-glucosidase (EC 3.2.1.21), encoded by ERR2221182.contigs.RAST.CDS.563. MetaNetX MNXR94313.
- Maltose + Maltotetraose => D-glucose + maltopentaose in the cytosol. Amylomaltase (maltotetraose) (EC 2.4.1.25), encoded by ERR2221182.contigs.RAST.CDS.140. MetaNetX MNXR94164.
- Maltose + maltopentaose => D-glucose + Maltohexaose in the cytosol. Amylomaltase (maltopentaose) (EC 2.4.1.25), encoded by ERR2221182.contigs.RAST.CDS.140. MetaNetX MNXR94165.
- Maltose + Maltohexaose => D-glucose + maltoheptaose in the cytosol. Amylomaltase (maltohexaose) (EC 2.4.1.25), encoded by ERR2221182.contigs.RAST.CDS.140. MetaNetX MNXR94166.
- cellobiose + H2O => 2 D-glucose in the cytosol. 1,4-beta-D-Glucan glucohydrolase (EC 3.2.1.21), encoded by ERR2221182.contigs.RAST.CDS.563. MetaNetX MNXR6106.
- H2O + Sucrose 6-phosphate => D-Fructose + D-Glucose 6-phosphate in the cytosol. beta-fructofuranosidase (EC 3.2.1.26), encoded by ERR2221182.contigs.RAST.CDS.262 or ERR2221182.contigs.RAST.CDS.84 or ERR2221182.contigs.RAST.CDS.83 or ERR2221182.contigs.RAST.CDS.2739 or ERR2221182.contigs.RAST.CDS.2010. MetaNetX MNXR82862.
- ADP alpha-D-glucoside(2-) => ADP + Glycogen + H+ in the cytosol. glycogen synthase (ADPGlc) (EC 2.4.1.21), encoded by ERR2221182.contigs.RAST.CDS.2271 or ERR2221182.contigs.RAST.CDS.1751. MetaNetX MNXR80378.
- Glycogen + phosphate => D-Glucose 1-phosphate in the cytosol. glycogen phosphorylase, encoded by ERR2221182.contigs.RAST.CDS.2981. MetaNetX MNXR93939.
- H2O + Maltose 6-phosphate => D-Glucose 6-phosphate + D-glucose in the cytosol. maltose-6-phosphate hydrolase (EC 3.2.1.122), encoded by ERR2221182.contigs.RAST.CDS.157 or ERR2221182.contigs.RAST.CDS.1016 or ERR2221182.contigs.RAST.CDS.1005. MetaNetX MNXR93691.
- Acetyl-CoA + Maltose <=> Acetyl-maltose + CoA in the cytosol. maltose O-acetyltransferase (EC 2.3.1.79), encoded by ERR2221182.contigs.RAST.CDS.3231. MetaNetX MNXR3392.
- H2O + alpha,alpha-Trehalose 6-phosphate => D-Glucose 6-phosphate + D-glucose in the cytosol. trehalose-6-phosphate hydrolase (EC 3.2.1.93), encoded by ERR2221182.contigs.RAST.CDS.1840. MetaNetX MNXR93690.